One subsystem of 1776391.3 (emmamglass/ProbioticsAndWomensHealth), a genome-scale metabolic model of Romboutsia timonensis: 41 reactions.
The model file names no subsystems; reactions are grouped by the subsystem or pathway that their identifiers have in BiGG, VMH, KEGG or MetaCyc, so a group may be only a fragment of its pathway.

reaction | equation | compartment | EC | gene rule | PMID
Atp Phosphohydrolase (Polar-Amino-Acid-Importing) | L-Threonine [extracellular] + H2O [extracellular] + ATP [cytosol] -> ADP [cytosol] + Phosphate [cytosol] + H+ [cytosol] + L-Threonine [cytosol] | several | 3.6.3.21 | - | -
Thiamine Transport Via Abc System | Thiamin [extracellular] + H2O [extracellular] + ATP [cytosol] -> ADP [cytosol] + Phosphate [cytosol] + H+ [cytosol] + Thiamin [cytosol] | several | 7.6.2.p | - | -
calcium transport via ABC system | Ca2+ [extracellular] + H2O [extracellular] + ATP [cytosol] <-> Ca2+ [cytosol] + ADP [cytosol] + Phosphate [cytosol] + H+ [cytosol] | several | 3.6.3.- | - | -
deoxyuridine transport via diffusion (extracellular to periplasm) | Deoxyuridine [extracellular] <-> Deoxyuridine [cytosol] | several | - | - | -
Monosaccharide-Transporting Atpase | Thyminose [extracellular] + H2O [extracellular] + ATP [cytosol] -> ADP [cytosol] + Phosphate [cytosol] + H+ [cytosol] + Thyminose [cytosol] | several | 3.6.3.17 | - | -
Light_rxn_2 | 3 Phosphate [extracellular] + 14 H+ [extracellular] + 3 ADP [cytosol] <-> 3 H2O [cytosol] + 3 ATP [cytosol] + 11 H+ [cytosol] | several | - | - | -
tryptophan uptake | L-Tryptophan [extracellular] <-> L-Tryptophan [cytosol] | several | - | - | -
Trans-Rxnavi-26458.Ce.Brachyexp.Deoxyadenosine_Deoxyadenosine | Deoxyadenosine [extracellular] <-> Deoxyadenosine [cytosol] | several | - | - | -
rxn11334 | Nicotinamide [extracellular] + H+ [extracellular] <-> H+ [cytosol] + Nicotinamide [cytosol] | several | - | - | -
sulfate transport via sodium symport | Sulfate [extracellular] + 2 Na+ [extracellular] <-> Sulfate [cytosol] + 2 Na+ [cytosol] | several | - | - | -
Cotransport of L-leucine and H+ | 2 L-Leucine [extracellular] + 2 H+ [extracellular] <-> 2 L-Leucine [cytosol] + 2 H+ [cytosol] | several | - | - | -
cobalt (Co+2) transport via diffusion (extracellular to periplasm) | Co2+ [extracellular] <-> Co2+ [cytosol] | several | - | - | -
Cotransport of L-methionine and H+ | 2 L-Methionine [extracellular] + 2 H+ [extracellular] <-> 2 L-Methionine [cytosol] + 2 H+ [cytosol] | several | - | - | -
Riboflavin permease | Riboflavin [extracellular] <-> Riboflavin [cytosol] | several | - | - | -
Cotransport of L-phenylalanine and H+ | 2 L-Phenylalanine [extracellular] + 2 H+ [extracellular] <-> 2 L-Phenylalanine [cytosol] + 2 H+ [cytosol] | several | - | - | -
Abc-Type Manganese Permease Complex | Mn2+ [extracellular] + H2O [extracellular] + ATP [cytosol] <-> Mn2+ [cytosol] + ADP [cytosol] + Phosphate [cytosol] + H+ [cytosol] | several | 3.6.3.35, 3.A.1.15.-, 7.2.2.c | - | -
Biotin ABC transporter | BIOT [extracellular] + H2O [extracellular] + ATP [cytosol] -> ADP [cytosol] + Phosphate [cytosol] + H+ [cytosol] + BIOT [cytosol] | several | - | - | -
Nonpolar-Amino-Acid-Transporting Atpase | H2O [extracellular] + ATP [cytosol] + L-Tryptophan [extracellular] -> ADP [cytosol] + Phosphate [cytosol] + L-Tryptophan [cytosol] + H+ [cytosol] | several | 3.6.3.22 | - | -
Vitamin B6 Transport (Plasma Membrane) | Pyridoxol [extracellular] <-> Pyridoxol [cytosol] | several | - | - | -
Cotransport of L-histidine and H+ | 2 H+ [extracellular] + 2 L-Histidine [extracellular] <-> 2 L-Histidine [cytosol] + 2 H+ [cytosol] | several | - | - | -
Trithionate Reductase | Menaquinol 8 [extracellular] + Trithionate [extracellular] <-> Menaquinone 8 [cytosol] + Sulfite [cytosol] + H2S2O3 [cytosol] | several | - | - | -
Light_rxn_1 | 2 NADPH [cytosol] + O2 [cytosol] + 14 H+ [cytosol] -> 2 H2O [extracellular] + 2 NADP [cytosol] + 12 H+ [extracellular] | several | - | - | -
Chloride/Proton Antiport | 2 Cl- [extracellular] + H+ [extracellular] <-> H+ [cytosol] + 2 Cl- [cytosol] | several | - | - | -
Atp Phosphohydrolase (Mg2+-Importing) | H2O [extracellular] + ATP [cytosol] + Mg [extracellular] -> ADP [cytosol] + Phosphate [cytosol] + H+ [cytosol] + Mg [cytosol] | several | 3.6.3.2, 7.2.2.m | - | -
TRANS-RXN0-444.cp | (S)-(+)-allantoin [extracellular] <-> (S)-(+)-allantoin [cytosol] | several | - | - | -
Folate Transport (Plasma Membrane) | Folate [extracellular] <-> Folate [cytosol] | several | - | - | -
Nonpolar-Amino-Acid-Transporting Atpase | L-Valine [extracellular] + H2O [extracellular] + ATP [cytosol] -> ADP [cytosol] + Phosphate [cytosol] + H+ [cytosol] + L-Valine [cytosol] | several | 3.6.3.22 | - | -
ATP phosphohydrolase (polar-amino-acid-importing) | H2O [extracellular] + ATP [cytosol] + L-Tyrosine [extracellular] -> ADP [cytosol] + Phosphate [cytosol] + H+ [cytosol] + L-Tyrosine [cytosol] | several | 3.6.3.21 | - | -
- | L-Glutamate [extracellular] + L-Proline [extracellular] <-> L-Glutamate [cytosol] + L-Proline [cytosol] | several | - | - | -
L-Citrulline transport in via proton symport | Citrulline [extracellular] + H+ [extracellular] <-> H+ [cytosol] + Citrulline [cytosol] | several | - | - | -
nitrite Reductase (Menaquinole-8, periplasm) | H+ [extracellular] + Nitrite [extracellular] + 3 Menaquinol 8 [extracellular] -> 2 H2O [cytosol] + NH3 [cytosol] + 3 Menaquinone 8 [cytosol] | several | - | - | -
sodium independent glutamine/arginine exchange | L-Arginine [extracellular] + L-Glutamine [extracellular] <-> L-Arginine [cytosol] + L-Glutamine [cytosol] | several | - | - | -
L-Isoleucine Transport In Via Sodium Symport | L-Isoleucine [extracellular] + Na+ [extracellular] <-> L-Isoleucine [cytosol] + Na+ [cytosol] | several | - | - | -
L-Lysine Transport Out Via Proton Antiport Reversible | L-Lysine [extracellular] + H+ [extracellular] <-> L-Lysine [cytosol] + H+ [cytosol] | several | - | - | -
Trans-Rxnbwi-115637.Ce.Maizeexp.Asn_Asn | H+ [extracellular] + L-Asparagine [extracellular] <-> H+ [cytosol] + L-Asparagine [cytosol] | several | - | - | -
Atp Phosphohydrolase (Polar-Amino-Acid-Importing) | L-Aspartate [extracellular] + H2O [extracellular] + ATP [cytosol] -> ADP [cytosol] + Phosphate [cytosol] + L-Aspartate [cytosol] + H+ [cytosol] | several | 3.6.3.21 | - | -
Cotransport of L-cysteine and H+ | 2 H+ [extracellular] + 2 L-Cysteine [extracellular] <-> 2 H+ [cytosol] + 2 L-Cysteine [cytosol] | several | - | - | -
D-Glucose Transport Via Pep:Pyr Pts | D-Glucose [extracellular] + Phosphoenolpyruvate [cytosol] -> Pyruvate [cytosol] + D-glucose-6-phosphate [cytosol] | several | - | - | -
Cotransport of L-serine and H+ | 2 L-Serine [extracellular] + 2 H+ [extracellular] <-> 2 L-Serine [cytosol] + 2 H+ [cytosol] | several | - | - | -
Cotransport of L-alanine and H+ | 2 L-Alanine [extracellular] + 2 H+ [extracellular] <-> 2 L-Alanine [cytosol] + 2 H+ [cytosol] | several | - | - | -
Cotransport of L-glycine and H+ | 2 Glycine [extracellular] + 2 H+ [extracellular] <-> 2 Glycine [cytosol] + 2 H+ [cytosol] | several | - | - | -

Subsystem: Transport